Phenylalanine metabolism - Pseudomonas syringae CC1557
KEGG pathway psyr00360
Organism: Pseudomonas syringae CC1557 (Prokaryotes > Bacteria > other Gammaproteobacteria > Pseudomonas)
Genes are placed on KEGG's reference pathway by orthology. The organism may not use every step.
Class: Metabolism > Amino acid metabolism

Reactions
trans-3-Hydroxycinnamate => trans-2,3-Dihydroxycinnamate. trans-3-Hydroxycinnamate + Oxygen + NADH + H+ <=> trans-2,3-Dihydroxycinnamate + H2O + NAD+ (R06787, EC 1.14.13.127). Catalysed by 3-(3-hydroxy-phenyl)propionate hydroxylase: N018_13885.
2-Hydroxy-2,4-pentadienoate => 4-Hydroxy-2-oxopentanoate. 2-Hydroxy-2,4-pentadienoate + H2O <=> 4-Hydroxy-2-oxopentanoate (R02601, EC 4.2.1.80). Catalysed by 2-keto-4-pentenoate hydratase: N018_13880.
5-Carboxy-2-pentenoyl-CoA => (3S)-3-Hydroxyadipyl-CoA. 5-Carboxy-2-pentenoyl-CoA + H2O <=> (3S)-3-Hydroxyadipyl-CoA (R06942, EC 4.2.1.17). Catalysed by enoyl-CoA hydratase: N018_15030, N018_08745, N018_11390.
3-(3-Hydroxyphenyl)propanoic acid => 3-(2,3-Dihydroxyphenyl)propanoate. 3-(3-Hydroxyphenyl)propanoic acid + Oxygen + NADH + H+ <=> 3-(2,3-Dihydroxyphenyl)propanoate + H2O + NAD+ (R06786, EC 1.14.13.127). Catalysed by 3-(3-hydroxy-phenyl)propionate hydroxylase: N018_13885.
Phenylpyruvate <=> L-Phenylalanine. L-Phenylalanine + 2-Oxoglutarate <=> Phenylpyruvate + L-Glutamate (R00694, EC 2.6.1.57, 2.6.1.9). Catalysed by histidinol-phosphate aminotransferase: N018_04560; aromatic-amino-acid transaminase: N018_09185, N018_00980.
D-Phenylalanine => Phenylpyruvate. D-Phenylalanine + H2O + Quinone <=> Phenylpyruvate + Ammonia + Hydroquinone (R01374, EC 1.4.5.1). Catalysed by D-amino-acid dehydrogenase: N018_00440.
Phenylpyruvate => 2-Hydroxyphenylacetate. Phenylpyruvate + Oxygen <=> 2-Hydroxyphenylacetate + CO2 (R01372, EC 1.13.11.27). Catalysed by 4-hydroxyphenylpyruvate dioxygenase: N018_16705, N018_09980.
Phenylacetaldehyde <=> Phenylacetic acid. Phenylacetaldehyde + NAD+ + H2O <=> Phenylacetic acid + NADH + H+ (R02536, EC 1.2.1.39). Catalysed by phenylacetaldehyde dehydrogenase: N018_13965.
2-Phenylacetamide => Phenylacetic acid. 2-Phenylacetamide + H2O <=> Phenylacetic acid + Ammonia (R02540, EC 3.5.1.4). Catalysed by amidase: N018_22200, N018_10480.
L-Phenylalanine => N-Acetyl-L-phenylalanine. Acetyl-CoA + L-Phenylalanine <=> CoA + N-Acetyl-L-phenylalanine (R00693, EC 2.3.1.53). Catalysed by L-phenylalanine/L-methionine N-acetyltransferase: N018_15635.
L-Phenylalanine => 2-Phenylacetamide. L-Phenylalanine + Oxygen <=> 2-Phenylacetamide + CO2 (R00698, EC 1.11.1.21). Catalysed by catalase-peroxidase: N018_04115.
Phenethylamine <=> Phenylacetaldehyde. Phenethylamine + Oxygen + H2O <=> Phenylacetaldehyde + Ammonia + Hydrogen peroxide (R02613, EC 1.4.3.4). Catalysed by monoamine oxidase: N018_02180.
L-Phenylalanine => L-Tyrosine. Tetrahydrobiopterin + L-Phenylalanine + Oxygen <=> Dihydrobiopterin + L-Tyrosine + H2O (R01795, EC 1.14.16.1). Catalysed by phenylalanine-4-hydroxylase: phhA (N018_07545).
